BovataMiyake (maureencarey/paradigm): Lysine metabolism
Organism: an organism or community that the file does not name
3 reactions and 3 genes.
The model file names no subsystems; reactions are grouped by the subsystem or pathway that their identifiers have in BiGG, VMH, KEGG or MetaCyc, so a group may be only a fragment of its pathway.

- ATP + Coenzyme A + Glutarate => ADP + Glutaryl-CoA mitochondria + Phosphate in the cytosol. Glutaryl-CoA synthetase (EC 6.2.1.6), encoded by BOVATA_002810-t37_1-p1. Rhea 14171, 14172; KEGG R02402; MetaNetX MNXR100212.
- 2 Oxoadipate + H+ + Lipoamide => S-Glutaryldihydrolipoamide + CO2 in the cytosol. 2 Oxoadipatelipoamde 2 oxidoreductase decarboxylating and acceptor succinylating (EC 1.2.4.2), encoded by BOVATA_012370-t37_1-p1. MetaNetX MNXR102246.
- S-Glutaryldihydrolipoamide + Coenzyme A => Dihydrolipoamide + Glutaryl-CoA mitochondria in the cytosol. Glutaryl CoAdihydrolipoamide S succinyltransferase (EC 2.3.1.61), encoded by BOVATA_027870-t37_1-p1. MetaNetX MNXR100213.

Genes: BOVATA_027870-t37_1-p1, BOVATA_002810-t37_1-p1, BOVATA_012370-t37_1-p1